Starch and sucrose metabolism in Turneriella parva (strain ATCC BAA-1111 / DSM 21527 / NCTC 11395 / H)
Subsystem of Path2Models BMID000000142163, a genome-scale metabolic model of Turneriella parva (strain ATCC BAA-1111 / DSM 21527 / NCTC 11395 / H). It holds 13 reactions and 12 genes.
The model assigns no subsystems; reactions are grouped by the KEGG pathway of their KEGG reaction, so a group may be only a fragment of its pathway. Arrows are two-way because the pipeline did not curate directions.

1. alpha-D-Glucose 6-phosphate ketol-isomerase (MNXR35757_i), EC 5.3.1.9
   beta-D-fructofuranose 6-phosphate(2-) ⇌ alpha-D-glucose 6-phosphate(2-)  (intracellular)
   Genes: Turpa_3079

2. alpha-D-Glucose 1-phosphate 1,6-phosphomutase (MNXR34277_i), EC 5.4.2.10, 5.4.2.2, 5.4.2.5, 5.4.2.6, 5.4.2.8
   alpha-D-glucose 6-phosphate(2-) ⇌ alpha-D-glucose 1-phosphate(2-)  (intracellular)
   Genes: Turpa_2229 or Turpa_3615

3. 1,4-alpha-D-Glucan:orthophosphate alpha-D-glucosyltransferase (MNXR59323_i), EC 2.4.1.1
   linear maltodextrin + alpha-D-glucose 1-phosphate(2-) ⇌ starch + phosphate  (intracellular)
   Genes: Turpa_0736

4. R09995 (MNXR61295_i)
   alpha,alpha-trehalose ⇌ starch  (intracellular)
   Genes: Turpa_0726 or Turpa_0729

5. ATP:alpha-D-glucose 6-phosphotransferase (MNXR14890_i), EC 2.7.1.1, 2.7.1.2
   H(+) + alpha-D-glucose 6-phosphate(2-) + ADP ⇌ ATP + alpha-D-glucose  (intracellular)
   Genes: Turpa_3224

6. sucrose alpha-glucohydrolase (MNXR11052_i), EC 3.2.1.20, 3.2.1.21, 3.2.1.22, 3.2.1.26, 3.2.1.48
   sucrose + H2O ⇌ beta-D-fructofuranose + alpha-D-glucose  (intracellular)
   Genes: Turpa_1130 or Turpa_3845

7. maltose glucohydrolase (MNXR14508_i), EC 3.2.1.20
   maltose + H2O ⇌ 2 alpha-D-glucose  (intracellular)
   Genes: Turpa_1130 or Turpa_3845

8. alpha-D-Glucose 6-phosphate phosphohydrolase (MNXR14892_i), EC 3.1.3.9
   H2O + alpha-D-glucose 6-phosphate(2-) ⇌ phosphate + alpha-D-glucose  (intracellular)
   Genes: Turpa_3224

9. UDPglucose:D-glucose-6-phosphate 1-alpha-D-glucosyltransferase (MNXR59394_i), EC 2.4.1.15
   H(+) + UDP + alpha,alpha-trehalose 6-phosphate(2-) ⇌ alpha-D-glucose 6-phosphate(2-) + UDP-D-glucose(2-)  (intracellular)
   Genes: Turpa_0388

10. UDP-glucose:NAD+ 6-oxidoreductase (MNXR24865_i), EC 1.1.1.22
   H2O + UDP-D-glucose(2-) + 2 NAD(+) ⇌ 3 H(+) + 2 NADH(2-) + UDP-alpha-D-glucuronate(3-)  (intracellular)
   Genes: Turpa_0304

11. Trehalose-6-phosphate phosphohydrolase (MNXR5121_i), EC 3.1.3.12
   H2O + alpha,alpha-trehalose 6-phosphate(2-) ⇌ alpha,alpha-trehalose + phosphate  (intracellular)
   Genes: Turpa_0388

12. 1,4-alpha-D-Glucan:1,4-alpha-D-glucan 4-alpha-D-glycosyltransferase (MNXR59801_i), EC 2.4.1.25
   maltose ⇌ D-glucopyranose + linear maltodextrin  (intracellular)
   Genes: Turpa_1130 or Turpa_3845

13. ADP-glucose:1,4-alpha-D-glucan 4-alpha-D-glucosyltransferase (MNXR59368_i), EC 2.4.1.21
   linear maltodextrin + ADP ⇌ ADP-D-glucose + linear maltodextrin  (intracellular)
   Genes: Turpa_0728